Galactose/Galactitol metabolism in Saccharomyces cerevisiae
Subsystem of A. niger genome-scale model (spabinger/memosys), a genome-scale metabolic model of Saccharomyces cerevisiae. It holds 7 reactions.

1. Aldehyde reductase (Polyol dehydrogenase (NADP+)) (r179), EC 1.1.1.21
   Galactitol + NADP+ ⇌ D-Galactose + NADPH  (cytoplasm)

2. Galactokinase (r180), EC 2.7.1.6
   ATP + D-Galactose → ADP + alpha-D-Galactose 1-phosphate  (cytoplasm)

3. UTP-hexose-1-phosphate uridylyltransferase (UDP-galactose pyrophosphorylase) (r181), EC 2.7.7.10
   alpha-D-Galactose 1-phosphate + UTP ⇌ Pyrophosphate + UDPgalactose  (cytoplasm)

4. UDPglucose 4-epimerase (r182), EC 5.1.3.2
   UDPgalactose ⇌ UDPglucose  (cytoplasm)

5. UDP-glucose-hexose-1-phosphate uridylyltransferase (r185), EC 2.7.7.12
   alpha-D-Galactose 1-phosphate + UDPglucose ⇌ alpha-D-Glucose 1-phosphate + UDPgalactose  (cytoplasm)

6. UTP-glucose-1-phosphate uridylyltransferase (UDP glucose pyrophosphorylase) (r183), EC 2.7.7.9
   alpha-D-Glucose 1-phosphate + UTP → Pyrophosphate + UDPglucose  (cytoplasm)

7. Phosphoglucomutase (r184), EC 5.4.2.2
   alpha-D-Glucose 6-phosphate ⇌ alpha-D-Glucose 1-phosphate  (cytoplasm)